Organism: Haemophilus influenzae 86-028NP
Category: Metabolite Pathway / Metabolic
Propagated by homology from SMP0002118

Summary
L-threonine is degrade into methylglyoxal (pyruvaldehyde) by first reacting with a NDA dependent threonine dehydrogenase resulting in the release of a hydrogen ion, an NADH and a 2-amino-3-oxobutanoate. The latter compound reacts spontaneously with a hydrogen ion resulting in the release of a carbon dioxide and a aminoacetone. The aminoacetone in turn reacts with an oxygen and a water molecule through an aminoacetone oxidase resulting in the release of a hydrogen peroxide, ammonium and a methylglyoxal which can then be incorporated in the methylglyoxal degradation pathways.

Pathway: L-Threonine Degradation to Methylglyoxal (SMP0485678)